One subsystem of AGORA2 Salmonella enterica subsp enterica serovar Typhimurium str U288, a genome-scale metabolic model of Salmonella enterica subsp enterica serovar Typhimurium str U288, version 2.01: 6 reactions and 19 genes.

1. Oxaloacetate Decarboxylase, EC 1.1.1.38, 1.1.1.40, 4.1.1.-, 4.1.1.3
   H+ + Oxaloacetate → CO2 + Pyruvate  (cytosol)
   Genes: (STU288_RS17170 or STU288_RS00280 or STU288_RS10745) or (STU288_RS00275 or WP_000150421.1) or (STU288_RS00270 or STU288_RS17160 or STU288_RS10735)

2. Propanoate:CoA ligase (AMP-forming) irreversible
   ATP + H+ + Propionate → Propinol adenylate + Diphosphate  (cytosol)
   Genes: WP_000083882.1 or STU288_RS21775

3. Propinol Adenylate:Coa Ligase (AMP-Forming) Ec:6.2.1.17 Ec:6.2.1.1
   Propinol adenylate + CoA ⇌ AMP + H+ + Propanoyl-CoA  (cytosol)
   Genes: STU288_RS21775 or WP_000083882.1

4. ATP:(R)-Glycerate 3-Phosphotransferase Ec:2.7.1.31
   ATP + D-glycerate → 3-Phospho-D-glycerate + ADP + H+  (cytosol)
   Genes: (STU288_RS15165 or STU288_RS11960 or WP_000706331.1 or STU288_RS08975 or WP_000706479.1 or WP_001520562.1) or (STU288_RS08695 or STU288_RS03685)

5. Isocitrate:NADP+ Oxidoreductase (Decarboxylating) Ec:1.1.1.42
   Isocitrate + NADP+ ⇌ oxalatosuccinate(3-) + H+ + NADPH  (cytosol)
   Genes: STU288_RS02595

6. Oxalosuccinate:NADP+ Oxidoreductase (Decarboxylating) Ec:1.1.1.42
   oxalatosuccinate(3-) + H+ → 2-Oxoglutarate + CO2  (cytosol)
   Genes: STU288_RS02595

Subsystem: Unassigned